Pathway: Non-homologous end-joining - Paenibacillus polymyxa M1
KEGG pathway ppo03450
Organism: Paenibacillus polymyxa M1 (Prokaryotes > Bacteria > Bacilli > Paenibacillus)
Genes are placed on KEGG's reference pathway by orthology. The organism may not use every step.
Class: Genetic Information Processing > Replication and repair

Genes
- ykoV (PPM_1140): hypothetical protein [K10979]
- lig (PPM_0359): hypothetical protein [K01971; EC 6.5.1.1]
- ykoU (PPM_1132): hypothetical protein [K01971; EC 6.5.1.1]
